One subsystem of 1496.5982.PATRIC.KEGGprot.bhi (csbl/cdifficile_diet_interactions), a genome-scale metabolic model of an organism or community that the file does not name: 9 reactions and 23 genes.
The model file names no subsystems; reactions are grouped by the subsystem or pathway that their identifiers have in BiGG, VMH, KEGG or MetaCyc, so a group may be only a fragment of its pathway.
Gene identifiers with a prefix, such as pdu:PDUR_27595, appear to be sequence matches in KEGG and can belong to other species.

reaction | equation | compartment | EC | gene rule | PMID
(R)-S-Lactoylglutathione methylglyoxal-lyase (isomerizing) | (R)-S-Lactoylglutathione <-> GSH + 2-Oxopropanal | cytosol | 4.4.1.5 | pdu:PDUR_27595 or efc:EFAU004_01644 or pdc:CDIF630_03933 or cdf:CD630_11340 | -
Glyoxalase Ii | H2O + (R)-S-Lactoylglutathione <-> D-Lactate + GSH + H+ | cytosol | 3.1.2.6 | roc:HF520_14930 or dpi:BN4_11624 or haxi:HAALTHF_35130n or asul:DFR86_10350 or ckl:CKL_3322 or cck:Ccar_10345 or aaq:AOC05_04190 or cdf:CD630_27420 or mett:CIT01_07950 | -
D-Lactate Dehydrogenase | NAD + D-Lactate <-> NADH + Pyruvate + H+ | cytosol | 1.1.1.28 | cdf:CD630_03940 | -
Ppdk | ATP + Phosphate + Pyruvate -> PPi + AMP + Phosphoenolpyruvate + 2 H+ | cytosol | 2.7.9.1 | cdc:CD196_2254 | -
NTP:pyruvate O2-phosphotransferase | NTP + Pyruvate <-> NDP + Phosphoenolpyruvate + H+ | cytosol | 2.7.1.40 | cdc:CD196_3170 | -
Pyruvate Formate Lyase | CoA + Pyruvate <-> Acetyl-CoA + Formate | cytosol | 2.3.1.54 | cazo:G3A45_10220 or pca:Pcar_1397 or ctae:BGI42_07810 or cdf:CD630_07590 | -
'malic' enzyme | L-Malate + NAD <-> NADH + CO2 + Pyruvate | cytosol | 1.1.1.38, 1.1.1.39 | pdc:CDIF630_01141 | -
ATP:pyruvate, water phosphotransferase | H2O + ATP + Pyruvate -> Phosphate + AMP + Phosphoenolpyruvate + 3 H+ | cytosol | 2.7.9.2 | bsu:BSU35190 | -
Lactate Racemase | L-Lactate <-> D-Lactate | cytosol | 5.1.2.1 | cdf:CD630_11700 | -

Subsystem: Pyruvate metabolism